One subsystem of Path2Models BMID000000141851, a genome-scale metabolic model of Opitutus terrae (strain DSM 11246 / PB90-1): 8 reactions and 17 genes.
The model assigns no subsystems; reactions are grouped by the KEGG pathway of their KEGG reaction, so a group may be only a fragment of its pathway. Arrows are two-way because the pipeline did not curate directions.

1. Succinate-semialdehyde:NAD+ oxidoreductase, EC 1.2.1.16, 1.2.1.24
   2 H(+) + NADH(2-) + succinate(2-) <-> 4-oxobutanoate + H2O + NAD(+)  (intracellular)
   Genes: Oter_4244

2. Butanoyl-CoA:(acceptor) 2,3-oxidoreductase, EC 1.3.1.44, 1.3.8.1, 1.3.99.2
   H(+) + NADH(2-) + crotonoyl-CoA(4-) <-> butanoyl-CoA + NAD(+)  (intracellular)

3. Succinate-semialdehyde:NADP+ oxidoreductase, EC 1.2.1.16, 1.2.1.79
   2 H(+) + succinate(2-) + NADPH <-> 4-oxobutanoate + H2O + NADP(+)  (intracellular)
   Genes: Oter_4244

4. Succinate:ubiquinone oxidoreductase, EC 1.3.5.1
   succinate(2-) + Ubiquinone <-> Ubiquinol + fumarate(2-)  (intracellular)
   Genes: Oter_0669 or Oter_0670 or Oter_0671

5. Glutaconyl-1-CoA carboxy-lyase, EC 1.3.8.6, 4.1.1.70
   H(+) + trans-glutaconyl-CoA <-> CO(2) + crotonoyl-CoA(4-)  (intracellular)
   Genes: MetaCyc_GHBR_3375_MONOMER

6. pyruvate:pyruvate acetaldehydetransferase (decarboxylating), EC 2.2.1.6, 4.1.3.18
   H(+) + 2 pyruvate <-> CO(2) + 2-acetyllactate  (intracellular)
   Genes: Oter_0158 or Oter_2028 or Oter_3481 or MetaCyc_GHBR_160_MONOMER or MetaCyc_GHBR_2069_MONOMER or MetaCyc_GHBR_3544_MONOMER

7. pyruvate:ferredoxin 2-oxidoreductase (CoA-acetylating), EC 1.2.7.-, 1.2.7.1
   H(+) + CO(2) + reduced ferredoxin + acetyl-CoA(4-) <-> CoA + oxidized ferredoxin + pyruvate  (intracellular)
   Genes: Oter_2712 or Oter_2845 or Oter_2846 or Oter_2847 or Oter_4192 or Oter_0605

8. Acetyl-CoA:formate C-acetyltransferase, EC 1.97.1.4, 2.3.1.54
   CoA + pyruvate <-> acetyl-CoA(4-) + formate  (intracellular)
   Genes: Oter_2712 or Oter_2845 or Oter_2846 or Oter_2847 or Oter_4192

Subsystem: Butanoate metabolism